A KEGG organism pathway
Organism: Cohnella herbarum (Prokaryotes > Bacteria > Bacilli > Cohnella)
Derived from the reference map by orthology, which does not show that the pathway is active here.

Reaction sequence 1
1) ADP => dADP. dADP + Thioredoxin disulfide + H2O <=> Thioredoxin + ADP (R02017, EC 1.17.4.1). Catalysed by ribonucleoside-diphosphate reductase alpha chain: HH215_01880, nrdE (HH215_06320), nrdE (HH215_34460); ribonucleoside-diphosphate reductase beta chain: nrdF (HH215_06315), nrdF (HH215_34465).
2) dADP <=> dATP. ATP + dADP <=> ADP + dATP (R01137, EC 2.7.4.6). Catalysed by nucleoside-diphosphate kinase: ndk (HH215_03965), ndk (HH215_34110).
3) New starting compound: GDP => dGDP. dGDP + Thioredoxin disulfide + H2O <=> GDP + Thioredoxin (R02019, EC 1.17.4.1). Catalysed by ribonucleoside-diphosphate reductase alpha chain: HH215_01880, nrdE; ribonucleoside-diphosphate reductase beta chain: nrdF.
4) dGDP <=> dGTP. ATP + dGDP <=> ADP + dGTP (R01857, EC 2.7.4.6). Catalysed by nucleoside-diphosphate kinase: ndk.
5) New starting compound: CDP => dCDP. dCDP + Thioredoxin disulfide + H2O <=> Thioredoxin + CDP (R02024, EC 1.17.4.1). Catalysed by ribonucleoside-diphosphate reductase alpha chain: HH215_01880, nrdE; ribonucleoside-diphosphate reductase beta chain: nrdF.
6) dCDP <=> dCTP. ATP + dCDP <=> ADP + dCTP (R02326, EC 2.7.4.6). Catalysed by nucleoside-diphosphate kinase: ndk.
7) New starting compound: UDP <=> dUDP. dUDP + Thioredoxin disulfide + H2O <=> Thioredoxin + UDP (R02018, EC 1.17.4.1). Catalysed by ribonucleoside-diphosphate reductase alpha chain: HH215_01880, nrdE; ribonucleoside-diphosphate reductase beta chain: nrdF.
8) dUDP <=> dUTP. ATP + dUDP <=> ADP + dUTP (R02331, EC 2.7.4.6). Catalysed by nucleoside-diphosphate kinase: ndk.

Reaction sequence 2
1) UDP <=> dUDP. Reaction R02018 (HH215_01880, nrdE, nrdF), as in step 7 of reaction sequence 1.
2) dUDP <=> dUTP. Reaction R02331 (ndk), as in step 8 of reaction sequence 1.
3) dUTP => dUMP. dUTP + H2O <=> dUMP + Diphosphate (R02100, EC 3.6.1.23). Catalysed by dUTP diphosphatase: dut (HH215_09155).
4) dUMP => dTMP. dUMP + 5,10-Methylenetetrahydrofolate <=> Dihydrofolate + dTMP (R02101, EC 2.1.1.45). Catalysed by thymidylate synthase: thyA (HH215_04800).
5) dTMP => dTDP. ATP + dTMP <=> ADP + dTDP (R02094, EC 2.7.4.9). Catalysed by dTMP kinase: HH215_23240.
6) dTDP <=> dTTP. ATP + dTDP <=> ADP + dTTP (R02093, EC 2.7.4.6). Catalysed by nucleoside-diphosphate kinase: ndk.

Reaction sequence 3
1) IMP => Xanthosine 5'-phosphate. IMP + NAD+ + H2O <=> Xanthosine 5'-phosphate + NADH + H+ (R01130, EC 1.1.1.205). Catalysed by IMP dehydrogenase: guaB (HH215_23755).
2) Xanthosine 5'-phosphate => GMP. ATP + Xanthosine 5'-phosphate + Ammonia <=> AMP + Diphosphate + GMP (R01230, EC 6.3.5.2). Catalysed by GMP synthase (glutamine-hydrolysing): guaA (HH215_17340). Alternatively: ATP + Xanthosine 5'-phosphate + L-Glutamine + H2O <=> AMP + Diphosphate + GMP + L-Glutamate (R01231, EC 6.3.5.2). Catalysed by GMP synthase (glutamine-hydrolysing): guaA.
3) GMP <=> GDP. ATP + GMP <=> ADP + GDP (R00332, EC 2.7.4.8). Catalysed by guanylate kinase: gmk (HH215_09955), HH215_32285.
4) GDP <=> GTP. ATP + GDP <=> ADP + GTP (R00330, EC 2.7.4.6). Catalysed by nucleoside-diphosphate kinase: ndk.

Reaction sequence 4
1) UMP <=> UDP. ATP + UMP <=> ADP + UDP (R00158, EC 2.7.4.22). Catalysed by uridylate kinase: HH215_09275, pyrH (HH215_33030).
2) UDP <=> UTP. ATP + UDP <=> ADP + UTP (R00156, EC 2.7.4.6). Catalysed by nucleoside-diphosphate kinase: ndk.
3) UTP => CTP. ATP + UTP + Ammonia <=> ADP + Orthophosphate + CTP (R00571, EC 6.3.4.2). Catalysed by CTP synthase: HH215_25540. Alternatively: ATP + UTP + L-Glutamine + H2O <=> ADP + Orthophosphate + CTP + L-Glutamate (R00573, EC 6.3.4.2). Catalysed by CTP synthase: HH215_25540.
4) CTP <=> CDP. ATP + CDP <=> ADP + CTP (R00570, EC 2.7.4.6). Catalysed by nucleoside-diphosphate kinase: ndk.

Reaction sequence 5
1) IMP => N6-(1,2-Dicarboxyethyl)-AMP. GTP + IMP + L-Aspartate <=> GDP + Orthophosphate + N6-(1,2-Dicarboxyethyl)-AMP (R01135, EC 6.3.4.4). Catalysed by adenylosuccinate synthase: HH215_11215, HH215_22840.
2) N6-(1,2-Dicarboxyethyl)-AMP => AMP. N6-(1,2-Dicarboxyethyl)-AMP <=> Fumarate + AMP (R01083, EC 4.3.2.2). Catalysed by adenylosuccinate lyase: purB (HH215_17315).
3) AMP <=> ADP. ATP + AMP <=> 2 ADP (R00127, EC 2.7.4.3). Catalysed by adenylate kinase: HH215_19085.
4) ADP <=> ATP. ATP + NDP <=> ADP + Nucleoside triphosphate (R00331, EC 2.7.4.6). Catalysed by nucleoside-diphosphate kinase: ndk.

Further reactions
- Adenosine => Inosine. Adenosine + H2O <=> Inosine + Ammonia (R01560, EC 3.5.4.4). Catalysed by adenosine deaminase: add (HH215_02610); purine-nucleoside/S-methyl-5'-thioadenosine phosphorylase / adenosine deaminase: pgeF (HH215_10585).
- Inosine <=> Hypoxanthine. Inosine + Orthophosphate <=> Hypoxanthine + alpha-D-Ribose 1-phosphate (R01863, EC 2.4.2.1). Catalysed by purine-nucleoside phosphorylase: HH215_00735, HH215_03525; purine-nucleoside/S-methyl-5'-thioadenosine phosphorylase / adenosine deaminase: pgeF; purine/pyrimidine-nucleoside phosphorylase: HH215_32390.
- Hypoxanthine => Xanthine. Hypoxanthine + NAD+ + H2O <=> Xanthine + NADH + H+ (R01768, EC 1.17.1.4). Catalysed by xanthine dehydrogenase molybdenum-binding subunit: HH215_09675, pucD (HH215_09680); xanthine dehydrogenase FAD-binding subunit: HH215_09685.
- Guanosine <=> Guanine. Guanosine + Orthophosphate <=> Guanine + alpha-D-Ribose 1-phosphate (R02147, EC 2.4.2.1). Catalysed by purine-nucleoside phosphorylase: HH215_00735, HH215_03525; purine-nucleoside/S-methyl-5'-thioadenosine phosphorylase / adenosine deaminase: pgeF; purine/pyrimidine-nucleoside phosphorylase: HH215_32390.
- Adenine <=> AMP. AMP + Diphosphate <=> Adenine + 5-Phospho-alpha-D-ribose 1-diphosphate (R00190, EC 2.4.2.7). Catalysed by adenine phosphoribosyltransferase: HH215_00615.
- Adenine => Hypoxanthine. Adenine + H2O <=> Hypoxanthine + Ammonia (R01244, EC 3.5.4.2). Catalysed by adenine deaminase: HH215_01700.
- Hypoxanthine => IMP. IMP + Diphosphate <=> Hypoxanthine + 5-Phospho-alpha-D-ribose 1-diphosphate (R01132, EC 2.4.2.8). Catalysed by hypoxanthine phosphoribosyltransferase: hpt (HH215_23635).
- dGTP => Deoxyguanosine. dGTP + H2O <=> Deoxyguanosine + Triphosphate (R01856, EC 3.1.5.1). Catalysed by dGTPase: dgt (HH215_05090).
- dGMP => Deoxyguanosine. dGMP + H2O <=> Deoxyguanosine + Orthophosphate (R01968, EC 3.1.3.89). Catalysed by 5'-deoxynucleotidase: yfbR (HH215_12685).
- Deoxyguanosine <=> Guanine. Deoxyguanosine + Orthophosphate <=> Guanine + 2-Deoxy-D-ribose 1-phosphate (R01969, EC 2.4.2.1). Catalysed by purine-nucleoside phosphorylase: HH215_00735, HH215_03525.
- Guanine => GMP. GMP + Diphosphate <=> Guanine + 5-Phospho-alpha-D-ribose 1-diphosphate (R01229, EC 2.4.2.22, 2.4.2.8). Catalysed by hypoxanthine phosphoribosyltransferase: hpt; xanthine phosphoribosyltransferase: HH215_01005, HH215_01795.
- dGMP <=> dGDP. ATP + dGMP <=> ADP + dGDP (R02090, EC 2.7.4.8). Catalysed by guanylate kinase: gmk, HH215_32285.
- Cytosine => Uracil. Cytosine + H2O <=> Uracil + Ammonia (R00974, EC 3.5.4.1). Catalysed by cytosine/creatinine deaminase: HH215_28080, codA (HH215_28130).
- Uracil => UMP. UMP + Diphosphate <=> Uracil + 5-Phospho-alpha-D-ribose 1-diphosphate (R00966, EC 2.4.2.9). Catalysed by uracil phosphoribosyltransferase: upp (HH215_20460); pyrimidine operon attenuation protein / uracil phosphoribosyltransferase: pyrR (HH215_10525).
- Uridine => UMP. ATP + Uridine <=> ADP + UMP (R00964, EC 2.7.1.48). Catalysed by uridine kinase: udk (HH215_26945).
- Uridine => UMP. GTP + Uridine <=> GDP + UMP (R00968, EC 2.7.1.48). Catalysed by uridine kinase: udk.
- Uridine <=> Uracil. Uridine + Orthophosphate <=> Uracil + alpha-D-Ribose 1-phosphate (R01876, EC 2.4.2.2). Catalysed by pyrimidine-nucleoside phosphorylase: HH215_00730; purine/pyrimidine-nucleoside phosphorylase: HH215_32390.
- Cytidine => CMP. ATP + Cytidine <=> ADP + CMP (R00513, EC 2.7.1.48). Catalysed by uridine kinase: udk.
- CMP <=> CDP. ATP + CMP <=> ADP + CDP (R00512, EC 2.7.4.25). Catalysed by CMP/dCMP kinase: HH215_03815.
- Cytidine => CMP. GTP + Cytidine <=> GDP + CMP (R00517, EC 2.7.1.48). Catalysed by uridine kinase: udk.
- Cytidine => Uridine. Cytidine + H2O <=> Uridine + Ammonia (R01878, EC 3.5.4.5). Catalysed by cytidine deaminase: HH215_10940.
- Cytidine <=> Cytosine. Cytidine + Orthophosphate <=> Cytosine + alpha-D-Ribose 1-phosphate (R02296, EC 2.4.2.2). Catalysed by pyrimidine-nucleoside phosphorylase: HH215_00730; purine/pyrimidine-nucleoside phosphorylase: HH215_32390.
- dCMP => dUMP. dCMP + H2O <=> dUMP + Ammonia (R01663, EC 3.5.4.12). Catalysed by dCMP deaminase: HH215_11180.
- dUMP => dUDP. ATP + dUMP <=> ADP + dUDP (R02098, EC 2.7.4.9). Catalysed by dTMP kinase: HH215_23240.
- dUMP => Deoxyuridine. dUMP + H2O <=> Deoxyuridine + Orthophosphate (R02102, EC 3.1.3.89). Catalysed by 5'-deoxynucleotidase: yfbR.
- Deoxyuridine => dUMP. ATP + Deoxyuridine <=> ADP + dUMP (R02099, EC 2.7.1.21). Catalysed by thymidine kinase: HH215_02465.
- dCMP => Deoxycytidine. dCMP + H2O <=> Deoxycytidine + Orthophosphate (R01664, EC 3.1.3.89). Catalysed by 5'-deoxynucleotidase: yfbR.
- dCMP <=> dCDP. ATP + dCMP <=> ADP + dCDP (R01665, EC 2.7.4.25). Catalysed by CMP/dCMP kinase: HH215_03815.
- Deoxycytidine => Deoxyuridine. Deoxycytidine + H2O <=> Deoxyuridine + Ammonia (R02485, EC 3.5.4.5). Catalysed by cytidine deaminase: HH215_10940.
- dTMP => Thymidine. dTMP + H2O <=> Thymidine + Orthophosphate (R01569, EC 3.1.3.89). Catalysed by 5'-deoxynucleotidase: yfbR.
- Thymidine => dTMP. ATP + Thymidine <=> ADP + dTMP (R01567, EC 2.7.1.21). Catalysed by thymidine kinase: HH215_02465.
- Thymidine <=> Thymine. Thymidine + Orthophosphate <=> Thymine + 2-Deoxy-D-ribose 1-phosphate (R01570, EC 2.4.2.2). Catalysed by pyrimidine-nucleoside phosphorylase: HH215_00730; purine/pyrimidine-nucleoside phosphorylase: HH215_32390.
- Adenosine <=> Adenine. Adenosine + Orthophosphate <=> Adenine + alpha-D-Ribose 1-phosphate (R01561, EC 2.4.2.1). Catalysed by purine-nucleoside phosphorylase: HH215_00735, HH215_03525; purine-nucleoside/S-methyl-5'-thioadenosine phosphorylase / adenosine deaminase: pgeF; purine/pyrimidine-nucleoside phosphorylase: HH215_32390.
- Xanthine => Xanthosine 5'-phosphate. Xanthosine 5'-phosphate + Diphosphate <=> Xanthine + 5-Phospho-alpha-D-ribose 1-diphosphate (R02142, EC 2.4.2.22, 2.4.2.8). Catalysed by hypoxanthine phosphoribosyltransferase: hpt; xanthine phosphoribosyltransferase: HH215_01005, HH215_01795.
- Xanthosine <=> Xanthine. Xanthosine + Orthophosphate <=> Xanthine + alpha-D-Ribose 1-phosphate (R02297, EC 2.4.2.1). Catalysed by purine-nucleoside phosphorylase: HH215_00735, HH215_03525; purine/pyrimidine-nucleoside phosphorylase: HH215_32390.
- dIDP <=> dITP. ATP + dIDP <=> ADP + dITP (R03530, EC 2.7.4.6). Catalysed by nucleoside-diphosphate kinase: ndk.
- 2'-Deoxyinosine 5'-phosphate => Deoxyinosine. 2'-Deoxyinosine 5'-phosphate + H2O <=> Deoxyinosine + Orthophosphate (R12958, EC 3.1.3.89). Catalysed by 5'-deoxynucleotidase: yfbR.
- Deoxyinosine <=> Hypoxanthine. Deoxyinosine + Orthophosphate <=> Hypoxanthine + 2-Deoxy-D-ribose 1-phosphate (R02748, EC 2.4.2.1). Catalysed by purine-nucleoside phosphorylase: HH215_00735, HH215_03525.
- IDP <=> ITP. ATP + IDP <=> ADP + ITP (R00722, EC 2.7.4.6). Catalysed by nucleoside-diphosphate kinase: ndk.
- dAMP <=> dADP. ATP + dAMP <=> ADP + dADP (R01547, EC 2.7.4.3). Catalysed by adenylate kinase: HH215_19085.
- dAMP => Deoxyadenosine. dAMP + H2O <=> Deoxyadenosine + Orthophosphate (R02088, EC 3.1.3.89). Catalysed by 5'-deoxynucleotidase: yfbR.
- Deoxyadenosine => Deoxyinosine. Deoxyadenosine + H2O <=> Deoxyinosine + Ammonia (R02556, EC 3.5.4.4). Catalysed by adenosine deaminase: add.
- Deoxyadenosine <=> Adenine. Deoxyadenosine + Orthophosphate <=> Adenine + 2-Deoxy-D-ribose 1-phosphate (R02557, EC 2.4.2.1). Catalysed by purine-nucleoside phosphorylase: HH215_00735, HH215_03525.

Name of this pathway: Nucleotide metabolism - Cohnella herbarum
KEGG pathway cheb01232
Class: Pathway map

Modules complete in this genome
- Adenine ribonucleotide biosynthesis, IMP => ADP,ATP (M00049)
- Guanine ribonucleotide biosynthesis, IMP => GDP,GTP (M00050)
- Pyrimidine ribonucleotide biosynthesis, UMP => UDP/UTP,CDP/CTP (M00052)
- Deoxyribonucleotide biosynthesis, ADP/GDP/CDP/UDP => dATP/dGTP/dCTP/dUTP (M00053)
- Pyrimidine deoxyribonucleotide biosynthesis, UDP => dTTP (M00938)
